Organism: Homo sapiens
Category: Metabolite Pathway / Metabolic

Reactions:
1. NADH + Dihydroxyacetone phosphate + Hydrogen Ion => NAD + Glycerol 3-phosphate; catalysed by Glycerol-3-phosphate dehydrogenase [NAD(+)], cytoplasmic (GPD1)
2. Isoeicosanoyl-CoA + Glycerol 3-phosphate => Coenzyme A + LPA(i-20:0/0:0); catalysed by Glycerol-3-phosphate acyltransferase 1, mitochondrial (GPAM)
3. LPA(i-20:0/0:0) + Tridecanoyl-CoA => Coenzyme A + PA(i-20:0/13:0); catalysed by 1-acyl-sn-glycerol-3-phosphate acyltransferase alpha (AGPAT1)
4. Water + PA(i-20:0/13:0) => DG(i-20:0/13:0/0:0) + Phosphate; catalysed by Phosphatidate phosphatase LPIN1 (LPIN1)
5. DG(i-20:0/13:0/0:0) + Isotetradecanoyl-CoA => Coenzyme A + TG(i-20:0/13:0/i-14:0); catalysed by Diacylglycerol O-acyltransferase 1 (DGAT1)

Linked pathways:
Glycolysis via Dihydroxyacetone phosphate

Proteins:
Glycerol-3-phosphate acyltransferase 1, mitochondrial (GPAM, Q9HCL2); Glycerol-3-phosphate dehydrogenase [NAD(+)], cytoplasmic (GPD1, P21695); 1-acyl-sn-glycerol-3-phosphate acyltransferase alpha (AGPAT1, Q99943); Diacylglycerol O-acyltransferase 1 (DGAT1, O75907); Phosphatidate phosphatase LPIN1 (LPIN1, Q14693)

Metabolites:
Coenzyme A; DG(i-20:0/13:0/0:0); Dihydroxyacetone phosphate; Glycerol 3-phosphate; Hydrogen Ion; Isoeicosanoyl-CoA; Isotetradecanoyl-CoA; LPA(i-20:0/0:0); NAD; NADH; PA(i-20:0/13:0); Phosphate; TG(i-20:0/13:0/i-14:0); Tridecanoyl-CoA; Water

Summary:
A triglyceride (TG, triacylglycerol, TAG, or triacylglyceride) is an ester derived from glycerol and three fatty acids. Triglycerides are the main constituents of body fat in humans and other animals, as well as vegetable fat. They are also present in the blood to enable the bidirectional transference of adipose fat and blood glucose from the liver, and are a major component of human skin oils. (Wikipedia) De novo biosynthesis of triglycerides is also known as the phosphatidic acid pathway, and it is mainly associated with the liver and adipose tissue. All membrane-localized enzymes are coloured dark green in the image. First, dihydroxyacetone phosphate (or glycerone phosphate) from glycolysis is used by the cytosolic enzyme glycerol-3-phosphate dehydrogenase [NAD(+)] to synthesize sn-glycerol 3-phosphate. Second, the mitochondrial outer membrane enzyme glycerol-3-phosphate acyltransferase esterifies an acyl-group to the sn-1 position of sn-glycerol 3-phosphate to form 1-acyl-sn-glycerol 3-phosphate (lysophosphatidic acid or LPA). The next three steps are localized to the endoplasmic reticulum membrane. The enzyme 1-acyl-sn-glycerol-3-phosphate acyltransferase converts LPA into phosphatidic acid (1,2-diacyl-sn-glycerol 3-phosphate) by esterifying an acyl-group to the sn-2 position of the glycerol backbone. Next, magnesium-dependent phosphatidate phosphatase catalyzes the conversion of phosphatidic acid into diacylglycerol. Last, the enzyme diacylglycerol O-acyltransferase synthesizes triacylglycerol from diacylglycerol and a fatty acyl-CoA.

References:
PMID 18238778, PMID 21873652, PMID 16214399, PMID 8944226, PMID 24549054, PMID 7772607, PMID 14702039, PMID 17974005

Pathway: De Novo Triacylglycerol Biosynthesis TG(i-20:0/13:0/i-14:0) (SMP0039915, PW040819)